R Group Synthesis in Homo sapiens
Subsystem of MDA_MB_435_Zielinski_2017_core (PhysiCelldFBA/dfba_sbml_models), a genome-scale metabolic model of Homo sapiens. It holds 5 reactions.
The model file names no subsystems; reactions are grouped by the subsystem or pathway that their identifiers have in BiGG, VMH, KEGG or MetaCyc, so a group may be only a fragment of its pathway.

reaction | equation | compartment | EC | gene rule | PMID
ARTCOAL1: R group coenzyme a ligase | R total Coenzyme A + H2O <=> R total + CoA + H+ | cytosol | - | - | -
ARTCOAL2: R group coenzyme a ligase | R total 2 coenzyme A + H2O <=> R total 2 position + CoA + H+ | cytosol | - | - | -
ARTPLM1: R group to palmitate conversion | R total Coenzyme A <=> Palmitoyl-CoA (n-C16:0CoA) | cytosol | - | - | -
ARTFR11: R group artificial flux | Palmitoyl-CoA (n-C16:0CoA) => R group 1 Coenzyme A homo sapiens | cytosol | - | - | -
ARTPLM2: R group to palmitate conversion | R total 2 coenzyme A <=> Palmitoyl-CoA (n-C16:0CoA) | cytosol | - | - | -